Drug metabolism in Acinetobacter baumannii W7282
Subsystem of AGORA2 Acinetobacter baumannii W7282, a genome-scale metabolic model of Acinetobacter baumannii W7282, version 2.01. It holds 6 reactions and 2 genes.

1. Chloramphenicol Microbiota nitroreduction (CAP_NR)
   Chloramphenicol + proton + Nicotinamide adenine dinucleotide phosphate - reduced <-> Water + Nicotinamide adenine dinucleotide phosphate + Nitrosochloramphenicol  (cytosol)
   Genes: 981329.3.1539.peg or 981329.3.2207.peg

2. Cytochrome Cbb3 oxidase (Ubiquinol), periplasmatic (CCOuqpp)
   4 proton [cytosol] + 0.5 O2 [cytosol] + Ubiquinol-8 [cytosol] -> Water [cytosol] + 4 proton [periplasm] + Ubiquinone-8 [cytosol]

3. Clonazepam Microbiota nitroreduction (CZP_NR)
   Clonazepam + 3 proton + 3 Nicotinamide adenine dinucleotide phosphate - reduced <-> 7-Aminoclonazepam + 2 Water + 3 Nicotinamide adenine dinucleotide phosphate  (cytosol)
   Genes: 981329.3.1539.peg or 981329.3.2207.peg

4. H+/K+ Gastric/Non-Gastric P-ATPase And ABC ATPase, periplasmatic (HKtpp), EC 3.6.3.10, 3.6.3.12
   ATP [cytosol] + Water [cytosol] + potassium [periplasm] -> ADP [cytosol] + proton [periplasm] + potassium [cytosol] + hydrogenphosphate [cytosol]

5. Nitrazepam Microbiota nitroreduction (NZP_NR)
   3 proton + 3 Nicotinamide adenine dinucleotide phosphate - reduced + Nitrazepam, Benzalin, Neozepam <-> 7-Amino Nitrozepam + 2 Water + 3 Nicotinamide adenine dinucleotide phosphate  (cytosol)
   Genes: 981329.3.1539.peg or 981329.3.2207.peg

6. NAD(P) transhydrogenase, periplasmatic (THD2pp), EC 1.6.1.1
   2 proton [periplasm] + Nicotinamide adenine dinucleotide - reduced [cytosol] + Nicotinamide adenine dinucleotide phosphate [cytosol] -> 2 proton [cytosol] + Nicotinamide adenine dinucleotide [cytosol] + Nicotinamide adenine dinucleotide phosphate - reduced [cytosol]